Cardiolipin Biosynthesis CL(i-14:0/16:0/i-22:0/i-24:0) (SMP0235886, PW237631)

Organism: Homo sapiens
Category: Metabolite Pathway / Metabolic

Summary
Cardiolipin (CL) is an important component of the inner mitochondrial membrane where it constitutes about 20% of the total lipid composition. It is essential for the optimal function of numerous enzymes that are involved in mitochondrial energy metabolism (Wikipedia). Cardiolipin biosynthesis occurs mainly in the mitochondria, but there also exists an alternative synthesis route for CDP-diacylglycerol that takes place in the endoplasmic reticulum. This second route may supplement this pathway. All membrane-localized enzymes are coloured dark green in the image. First, dihydroxyacetone phosphate (or glycerone phosphate) from glycolysis is used by the cytosolic enzyme glycerol-3-phosphate dehydrogenase [NAD(+)] to synthesize sn-glycerol 3-phosphate. Second, the mitochondrial outer membrane enzyme glycerol-3-phosphate acyltransferase esterifies an acyl-group to the sn-1 position of sn-glycerol 3-phosphate to form 1-acyl-sn-glycerol 3-phosphate (lysophosphatidic acid or LPA). Third, the enzyme 1-acyl-sn-glycerol-3-phosphate acyltransferase converts LPA into phosphatidic acid (PA or 1,2-diacyl-sn-glycerol 3-phosphate) by esterifying an acyl-group to the sn-2 position of the glycerol backbone. PA is then transferred to the inner mitochondrial membrane to continue cardiolipin synthesis. Fourth, magnesium-dependent phosphatidate cytidylyltransferase catalyzes the conversion of PA into CDP-diacylglycerol. Fifth, CDP-diacylglycerol--glycerol-3-phosphate 3-phosphatidyltransferase synthesizes phosphatidylglycerophosphate (PGP). Sixth, phosphatidylglycerophosphatase and protein-tyrosine phosphatase dephosphorylates PGP to form phosphatidylglycerol (PG). Last, cardiolipin synthase catalyzes the synthesis of cardiolipin by transferring a phosphatidyl group from a second CDP-diacylglycerol to PG. It requires a divalent metal cation cofactor.

Proteins
Glycerol-3-phosphate dehydrogenase [NAD(+)], cytoplasmic (GPD1, P21695); 1-Acyl-sn-glycerol-3-phosphate acyltransferase epsilon (AGPAT5, Q9NUQ2); Phosphatidate cytidylyltransferase 2 (CDS2, O95674); CDP-diacylglycerol--glycerol-3-phosphate 3-phosphatidyltransferase, mitochondrial (PGS1, Q32NB8); Phosphatidylglycerophosphatase and protein-tyrosine phosphatase 1 (PTPMT1, Q8WUK0); Cardiolipin synthase (CRLS1, Q9UJA2); Glycerol-3-phosphate acyltransferase

Genes in the diagram
GPAM

Metabolites
CDP-DG(i-22:0/i-24:0); Coenzyme A; Cytidine monophosphate; Cytidine triphosphate; Dihydroxyacetone phosphate; Glycerol 3-phosphate; Hydrogen Ion; Isotetradecanoyl-CoA; LysoPA(i-14:0/0:0); NAD; NADH; PG(16:0/16:0); Phosphate; Pyrophosphate; Water

Reactions among these elements
1. Dihydroxyacetone phosphate + NADH => Glycerol 3-phosphate + NAD; catalyst: Glycerol-3-phosphate dehydrogenase [NAD(+)], cytoplasmic (GPD1)
2. Isotetradecanoyl-CoA + Glycerol 3-phosphate => Coenzyme A + LysoPA(i-14:0/0:0); catalyst: Glycerol-3-phosphate acyltransferase (GPAM)

References
PMID 16678169, PMID 21173190, PMID 22409430, PMID 18238778, PMID 24549054, PMID 7772607, PMID 14702039, PMID 17974005